Francisella_tularensis_subsp._novicida_U112_SEED_model (yw595/SEED): Sucrose utilization
Organism: Francisella tularensis subsp. novicida U112
3 reactions and 2 genes.

1. Raffinose fructohydrolase, EC 3.2.1.26
   H2O + Melitose ⇌ D-Fructose + Melibiose  (cytosol)
   Genes: peg.57

2. Sucrose 6-phosphate fructohydrolase, EC 3.2.1.26
   H2O + 6-Phosphosucrose ⇌ D-glucose-6-phosphate + D-Fructose  (cytosol)
   Genes: peg.57

3. ATP:D-fructose 6-phosphotransferase, EC 2.7.1.1
   ATP + D-Fructose ⇌ ADP + D-fructose-6-phosphate  (cytosol)
   Genes: peg.638

Genes: peg.57, peg.638